iCN718 strain model 1096997.4: Pentose phosphate pathway
Organism: Acinetobacter baumannii strain 1096997.4
11 reactions and 11 genes.

reaction | equation | compartment | EC | gene rule | PMID
Phosphopentomutase 2 (deoxyribose) | 2-Deoxy-D-ribose 1-phosphate <=> 2-Deoxy-D-ribose 5-phosphate | cytosol | 5.4.2.7 | - | -
Deoxyribose-phosphate aldolase | 2-Deoxy-D-ribose 5-phosphate => Acetaldehyde + Glyceraldehyde 3-phosphate | cytosol | 4.1.2.4 | - | -
Transketolase | Alpha-D-Ribose 5-phosphate + D-Xylulose 5-phosphate <=> Glyceraldehyde 3-phosphate + Sedoheptulose 7-phosphate | cytosol | 2.2.1.1 | ABAYE2116 or (ABAYE2823 and ABAYE2824) | -
Transketolase | D-Erythrose 4-phosphate + D-Xylulose 5-phosphate <=> D-Fructose 6-phosphate + Glyceraldehyde 3-phosphate | cytosol | 2.2.1.1 | ABAYE2116 or (ABAYE2823 and ABAYE2824) | -
Transaldolase | Glyceraldehyde 3-phosphate + Sedoheptulose 7-phosphate <=> D-Erythrose 4-phosphate + D-Fructose 6-phosphate | cytosol | 2.2.1.2 | ABAYE1510 | -
Gluconokinase | ATP C10H12N5O13P3 + D-Gluconate => 6-Phospho-D-gluconate + ADP C10H12N5O10P2 + H+ | cytosol | 2.7.1.12 | ABAYE3278 | -
6-phosphogluconate dehydratase | 6-Phospho-D-gluconate => 2-Dehydro-3-deoxy-D-gluconate 6-phosphate + H2O | cytosol | 4.2.1.12 | ABAYE3281 | -
2-dehydro-3-deoxy-phosphogluconate aldolase | 2-Dehydro-3-deoxy-D-gluconate 6-phosphate => Glyceraldehyde 3-phosphate + Pyruvate | cytosol | 4.1.2.14, 4.1.2.55 | ABAYE3280 | -
Phosphopentomutase | Alpha-D-Ribose 1-phosphate <=> Alpha-D-Ribose 5-phosphate | cytosol | 5.4.2, 5.4.2.2, 5.4.2.7 | ABAYE2928 or ABAYE3800 | -
Ribose-5-phosphate isomerase | Alpha-D-Ribose 5-phosphate <=> D-Ribulose 5-phosphate | cytosol | 5.3.1.6 | ABAYE1650 | -
Ribulose 5-phosphate 3-epimerase | D-Ribulose 5-phosphate <=> D-Xylulose 5-phosphate | cytosol | 5.1.3.1 | ABAYE3114 | -

Genes: ABAYE3114, ABAYE1650, ABAYE2116, ABAYE2823, ABAYE2824, ABAYE1510, ABAYE3280, ABAYE3278, ABAYE3281, ABAYE2928, ABAYE3800